Path2Models BMID000000140604: Carbon fixation pathways in prokaryotes
Organism: Leptospirillum ferrooxidans (strain C2-3)
22 reactions and 35 genes.
The model assigns no subsystems; reactions are grouped by the KEGG pathway of their KEGG reaction, so a group may be only a fragment of its pathway. Arrows are two-way because the pipeline did not curate directions.

1. Succinate:CoA ligase (ADP-forming) (MNXR4958_i), EC 6.2.1.4, 6.2.1.5
   ADP + phosphate + succinyl-CoA(5-) <=> CoA + succinate(2-) + ATP  (intracellular)
   Genes: LFE_1799 or LFE_1800
   KEGG R00405

2. Succinate:(acceptor) oxidoreductase (MNXR55430_i), EC 1.3.5.1, 1.3.99.1
   H(+) + succinate(2-) + FAD <=> H(+) + FADH2 + fumarate(2-)  (intracellular)
   Genes: LFE_1801
   KEGG R00408

3. (S)-malate hydro-lyase (fumarate-forming) (MNXR2338_i), EC 4.2.1.2
   H2O + fumarate(2-) <=> (S)-malate  (intracellular)
   Genes: LFE_0989
   KEGG R01082

4. (S)-malate:NAD+ oxidoreductase (MNXR3464_i), EC 1.1.1.299, 1.1.1.37, 1.1.1.38
   H(+) + NADH(2-) + oxaloacetate <=> NAD(+) + (S)-malate  (intracellular)
   Genes: LFE_1495
   KEGG R00342

5. succinyl-CoA:malate CoA-transferase (MNXR14596_i), EC 2.8.3.-
   succinyl-CoA(5-) + (S)-malate <=> (S)-malyl-CoA + succinate(2-)  (intracellular)
   Genes: LFE_1799 or LFE_1800
   KEGG R00406

6. (S)-3-Hydroxybutanoyl-CoA:NAD+ oxidoreductase (MNXR2899_i), EC 1.1.1.157, 1.1.1.211, 1.1.1.35
   H(+) + NADH(2-) + acetoacetyl-CoA(4-) <=> (S)-3-hydroxybutanoyl-CoA(4-) + NAD(+)  (intracellular)
   Genes: LFE_0939
   KEGG R01975

7. isocitrate hydro-lyase (cis-aconitate-forming) (MNXR30609_i), EC 4.2.1.3
   H2O + cis-aconitate(3-) <=> isocitrate(3-)  (intracellular)
   Genes: LFE_1805
   KEGG R01900

8. Isocitrate:NADP+ oxidoreductase (decarboxylating) (MNXR31729_i), EC 1.1.1.42
   CO(2) + 2-oxoglutarate + NADPH <=> NADP(+) + isocitrate(3-)  (intracellular)
   Genes: LFE_1745 or LFE_0769
   KEGG R00267

9. 5,10-methylenetetrahydrofolate:NADP+ oxidoreductase (MNXR3642_i), EC 1.5.1.5
   (6R)-5,10-methylenetetrahydrofolate + NADP(+) <=> (6R)-5,10-methenyltetrahydrofolate + NADPH  (intracellular)
   Genes: LFE_1017
   KEGG R01220

10. 5,10-Methenyltetrahydrofolate 5-hydrolase (decyclizing) (MNXR3641_i), EC 3.5.4.9, 6.3.4.3
   H2O + (6R)-5,10-methenyltetrahydrofolate <=> H(+) + 10-formyltetrahydrofolate(2-)  (intracellular)
   Genes: LFE_1017
   KEGG R01655

11. Formate:tetrahydrofolate ligase (ADP-forming) (MNXR2319_i), EC 3.5.4.9, 6.3.4.3
   ATP + formate + (6S)-5,6,7,8-tetrahydrofolate <=> 10-formyltetrahydrofolate(2-) + ADP + phosphate  (intracellular)
   Genes: LFE_1949 or LFE_1408 or LFE_1928
   KEGG R00943

12. formate:NADP+ oxidoreductase (MNXR6148_i), EC 1.2.1.2, 1.2.1.43
   formate + NADP(+) <=> CO(2) + NADPH  (intracellular)
   Genes: LFE_1694
   KEGG R00134

13. pyruvate:ferredoxin 2-oxidoreductase (CoA-acetylating) (MNXR56605_i), EC 1.2.7.-, 1.2.7.1
   H(+) + CO(2) + reduced ferredoxin + acetyl-CoA(4-) <=> CoA + oxidized ferredoxin + pyruvate  (intracellular)
   Genes: LFE_0042 or LFE_0043 or LFE_0044 or LFE_2331 or LFE_2332 or LFE_2333 or LFE_2337 or LFE_2338 or LFE_2339 or LFE_0205 or LFE_1773
   KEGG R01196

14. 2-oxoglutarate:ferredoxin oxidoreductase (decarboxylating) (MNXR3972_i), EC 1.2.7.3
   2 H(+) + CO(2) + 2 reduced ferredoxin + succinyl-CoA(5-) <=> CoA + 2 oxidized ferredoxin + 2-oxoglutarate  (intracellular)
   Genes: LFE_0205 or LFE_1773
   KEGG R01197

15. ATP:pyruvate,water phosphotransferase (MNXR4414_i), EC 2.7.9.2
   H2O + pyruvate + ATP <=> 2 H(+) + AMP + phosphoenolpyruvate + phosphate  (intracellular)
   Genes: LFE_1916
   KEGG R00199

16. phosphate:oxaloacetate carboxy-lyase (adding phosphate;phosphoenolpyruvate-forming) (MNXR4381_i), EC 4.1.1.31
   H(+) + oxaloacetate + phosphate <=> CO(2) + H2O + phosphoenolpyruvate  (intracellular)
   Genes: LFE_2373
   KEGG R00345

17. citrate hydro-lyase (cis-aconitate-forming) (MNXR443_i), EC 4.2.1.3, 4.2.1.4
   H2O + cis-aconitate(3-) <=> citrate  (intracellular)
   Genes: LFE_1805
   KEGG R01325

18. acetyl-CoA:oxaloacetate C-acetyltransferase [(pro-S)-carboxymethyl-forming, ADP-phosphorylating] (MNXR389_i), EC 2.3.3.8, 4.1.3.6
   CoA + citrate + ATP <=> acetyl-CoA(4-) + oxaloacetate + ADP + phosphate  (intracellular)
   Genes: LFE_1804
   KEGG R00352

19. Acetate:CoA ligase (AMP-forming) (MNXR453_i), EC 6.2.1.1
   diphosphate(3-) + AMP + acetyl-CoA(4-) <=> CoA + acetate + ATP  (intracellular)
   Genes: LFE_0103
   KEGG R00235

20. ATP:acetate phosphotransferase (MNXR390_i), EC 2.7.2.1, 2.7.2.15
   acetyl phosphate(2-) + ADP <=> acetate + ATP  (intracellular)
   Genes: LFE_1820
   KEGG R00315

21. acetyl-CoA:phosphate acetyltransferase (MNXR4502_i), EC 2.3.1.8
   CoA + acetyl phosphate(2-) <=> acetyl-CoA(4-) + phosphate  (intracellular)
   Genes: LFE_0045
   KEGG R00230

22. Acetyl-CoA:carbon-dioxide ligase (ADP-forming) (MNXR358_i), EC 6.4.1.2
   H(+) + malonyl-CoA(5-) + ADP + phosphate <=> acetyl-CoA(4-) + ATP + bicarbonate  (intracellular)
   Genes: LFE_0690 or LFE_0955 or LFE_0956 or LFE_1188
   KEGG R00742